thymine degradation in an organism or community that the file does not name
Subsystem of Borkfalkia_sp904373255_corn_gapFilled_adapted (ParkinsonLab/Chicken_microbiome), a genome-scale metabolic model of an organism or community that the file does not name. It holds 8 reactions and 2 genes.

1. N-Carbamoyl-beta-alanine amidohydrolase, EC 3.5.1.6
   2 H+ + H2O + 3-Ureidopropanoate => CO2 + NH3 + beta-Alanine  (cytosol)
   Genes: k141_140_3472_2600
   KEGG R00905; MetaNetX MNXR96347

2. 5,6-Dihydrouracil:NADP+ oxidoreductase, EC 1.3.1.2
   NADP + Hydrouracil <=> H+ + NADPH + Uracil  (cytosol)
   Genes: k141_344_8825_7494
   KEGG R00978; MetaNetX MNXR97814

3. 5,6-Dihydrothymine:NADP+ oxidoreductase, EC 1.3.1.2
   NADP + Dihydrothymine <=> H+ + NADPH + Thymine  (cytosol)
   Genes: k141_344_8825_7494
   MetaNetX MNXR97815

4. 3-Ureidoisobutyrate amidohydrolase, EC 3.5.1.6
   2 H+ + H2O + 3-Ureidoisobutyrate => CO2 + NH3 + 3-Aminoisobutanoate  (cytosol)
   Genes: k141_140_3472_2600

5. 5,6-dihydro-5-fluorouracil:NADP+ 5-oxidoreductase, EC 1.3.1.2
   H+ + NADPH + 5-FU <=> NADP + 5-Fluorodihydrouracil  (cytosol)
   Genes: k141_344_8825_7494
   KEGG R08226; MetaNetX MNXR95070

6. alpha-fluoro-beta-ureidopropionic acid amidohydrolase, EC 3.5.1.6
   2 H+ + H2O + 2-Fluoro-3-ureidopropionic acid => CO2 + NH3 + alpha-Fluoro-beta-alanine  (cytosol)
   Genes: k141_140_3472_2600
   KEGG R08228; MetaNetX MNXR95504

7. 3-Ureidoisobutyrate amidohydrolase, EC 3.5.1.6
   2 H+ + H2O + 3-Ureidoisobutyrate => CO2 + NH3 + D-3-Amino-isobutanoate  (cytosol)
   Genes: k141_140_3472_2600

8. 3-Ureidoisobutyrate amidohydrolase, EC 3.5.1.6
   2 H+ + H2O + 3-Ureidoisobutyrate => CO2 + NH3 + L-3-Amino-isobutyrate  (cytosol)
   Genes: k141_140_3472_2600